One subsystem of Achromobacter xylosoxidans GCA_001299215.1 (cristalzucsd/Achromobacter_xylosoxidans), a genome-scale metabolic model of Achromobacter xylosoxidans: 17 reactions and 20 genes.
The model file names no subsystems; reactions are grouped by the subsystem or pathway that their identifiers have in BiGG, VMH, KEGG or MetaCyc, so a group may be only a fragment of its pathway.

1. Homoserine O-succinyltransferase, EC 2.3.1.46
   L-Homoserine + Succinyl-CoA → O-Succinyl-L-homoserine + CoA  (cytoplasm)

2. O-succinylhomoserine lyase (L-cysteine), EC 2.5.1.48
   L-Cysteine + O-Succinyl-L-homoserine → H+ + L-Cystathionine + Succinate  (cytoplasm)
   Genes: G_CUJ83152__46__1

3. Cystathionine b-lyase, EC 4.4.1.8
   L-Cystathionine + H2O → Ammonium + Pyruvate + L-Homocysteine  (cytoplasm)
   Genes: G_CUJ98419__46__1 or G_CUK07183__46__1 or G_CUK06672__46__1 or G_CUJ99545__46__1

4. Methionine synthase, EC 2.1.1.13
   5-Methyltetrahydrofolate + L-Homocysteine → H+ + L-Methionine + 5,6,7,8-Tetrahydrofolate  (cytoplasm)
   Genes: G_CUK15437__46__1 or G_CUJ86496__46__1 or G_CUK09789__46__1 or G_CUJ95685__46__1

5. Methionine adenosyltransferase, EC 2.5.1.6
   L-Methionine + ATP + H2O → Phosphate + S-Adenosyl-L-methionine + Diphosphate  (cytoplasm)
   Genes: G_CUK00665__46__1

6. Methionine oxidation 2 (spontaneous)
   L-Methionine + Hydrogen peroxide → H2O + L-methionine-R-sulfoxide  (cytoplasm)
   Genes: G_CUK04390__46__1 or G_CUK15465__46__1

7. L-methionine-R-sulfoxide reductase, EC 1.8.4.14
   Reduced thioredoxin + L-methionine-R-sulfoxide → L-Methionine + Oxidized thioredoxin + H2O  (cytoplasm)
   Genes: G_CUK21480__46__1 or G_CUJ91795__46__1 or G_CUK16920__46__1 or (G_CUK21480__46__1 and G_CUJ91795__46__1) or G_CUK04333__46__1 or G_CUK07045__46__1

8. L-amino acid N-acyltransferase
   Acetyl-CoA + L-Methionine ⇌ H+ + N-Acetylmethionine + CoA  (cytoplasm)
   Genes: G_CUK19871__46__1

9. Methionine oxidation (spontaneous)
   L-Methionine + Hydrogen peroxide → H2O + L-Methionine Sulfoxide  (cytoplasm)
   Genes: G_CUK04090__46__1

10. L-methionine-S-oxide reductase, EC 1.8.4.14, 1.8.4.13
   Reduced thioredoxin + L-Methionine Sulfoxide → L-Methionine + Oxidized thioredoxin + H2O  (cytoplasm)
   Genes: G_CUK21480__46__1 or G_CUJ91795__46__1 or G_CUK16920__46__1 or (G_CUK21480__46__1 and G_CUJ91795__46__1) or G_CUK04333__46__1 or G_CUK07045__46__1

11. S-adenosylhomocysteine nucleosidase, EC 3.2.2.9
   S-Adenosyl-L-homocysteine + H2O → S-Ribosyl-L-homocysteine + Adenine  (cytoplasm)

12. S-ribosylhomocysteine cleavage enzyme, EC 4.4.1.21
   S-Ribosyl-L-homocysteine → 4,5-dihydroxy-2,3-pentanedione + L-Homocysteine  (cytoplasm)

13. Autoinducer-2 kinase
   4,5-dihydroxy-2,3-pentanedione + ATP → H+ + ADP + (4S)-4-hydroxy-5-phosphonooxypentane-2,3-dione  (cytoplasm)
   Genes: G_CUK15194__46__1

14. Phospho-AI-2 isomerase
   (4S)-4-hydroxy-5-phosphonooxypentane-2,3-dione → 3-hydroxy-5-phosphonooxypentane-2,4-dione  (cytoplasm)

15. 3-hydroxy-2,4-pentadione 5-phosphate thiolase
   3-hydroxy-5-phosphonooxypentane-2,4-dione + CoA → Dihydroxyacetone phosphate + Acetyl-CoA  (cytoplasm)

16. 4,5-dihydroxy-2,3-pentanedione cyclization (spontaneous)
   4,5-dihydroxy-2,3-pentanedione → (2R,4S)-2-methyl-2,4-dihydroxydihydrofuran-3-one  (cytoplasm)
   Genes: none (spontaneous)

17. (2R,4S)-2-methyl-2,3,3,4-tetrahydroxytetrahydrofuran synthesis (spontaneous)
   (2R,4S)-2-methyl-2,4-dihydroxydihydrofuran-3-one + H2O → (2R,4S)-2-methyl-2,3,3,4-tetrahydroxytetrahydrofuran  (cytoplasm)
   Genes: none (spontaneous)

Genes: G_CUK00665__46__1, G_CUJ98419__46__1, G_CUK07183__46__1, G_CUK06672__46__1, G_CUJ99545__46__1, G_CUK15437__46__1, G_CUJ86496__46__1, G_CUK09789__46__1, G_CUJ95685__46__1, G_CUK21480__46__1, G_CUJ91795__46__1, G_CUK16920__46__1, G_CUK04333__46__1, G_CUK07045__46__1, G_CUK04390__46__1, G_CUK15465__46__1, G_CUK15194__46__1, G_CUK19871__46__1, G_CUK04090__46__1, G_CUJ83152__46__1

Subsystem: Methionine Metabolism